Reactions with no subsystem in Saccharomyces cerevisiae S288C (part 24 of 132)
Subsystem of modelSCE_Insulin (edkerk/pcSecYeastSpecies), a genome-scale metabolic model of Saccharomyces cerevisiae S288C. It holds 21258 reactions and 874 genes.

4134. TAG lipase (1-18:1, 2-18:1, 3-16:1), lipid particle (r_3293_2)
   triglyceride (1-18:1, 2-18:1, 3-16:1) + H2O → H+ + palmitoleate + diglyceride (1-18:1, 2-18:1)  (lipid particle)
   Genes: TGL4 [YKR089C]

4135. TAG lipase (1-18:1, 2-18:1, 3-16:1), lipid particle (r_3293_3)
   triglyceride (1-18:1, 2-18:1, 3-16:1) + H2O → H+ + palmitoleate + diglyceride (1-18:1, 2-18:1)  (lipid particle)
   Genes: TGL3 [YMR313C]

4136. TAG lipase (1-18:1, 2-18:1, 3-16:1), lipid particle (r_3293_4)
   triglyceride (1-18:1, 2-18:1, 3-16:1) + H2O → H+ + palmitoleate + diglyceride (1-18:1, 2-18:1)  (lipid particle)
   Genes: TGL5 [YOR081C]

4137. TAG lipase (1-18:1, 2-18:1, 3-16:0), lipid particle (r_3292_2)
   triglyceride (1-18:1, 2-18:1, 3-16:0) + H2O → H+ + palmitate + diglyceride (1-18:1, 2-18:1)  (lipid particle)
   Genes: TGL4 [YKR089C]

4138. TAG lipase (1-18:1, 2-18:1, 3-16:0), lipid particle (r_3292_3)
   triglyceride (1-18:1, 2-18:1, 3-16:0) + H2O → H+ + palmitate + diglyceride (1-18:1, 2-18:1)  (lipid particle)
   Genes: TGL3 [YMR313C]

4139. TAG lipase (1-18:1, 2-18:1, 3-16:0), lipid particle (r_3292_4)
   triglyceride (1-18:1, 2-18:1, 3-16:0) + H2O → H+ + palmitate + diglyceride (1-18:1, 2-18:1)  (lipid particle)
   Genes: TGL5 [YOR081C]

4140. TAG lipase (1-18:1, 2-18:1, 3-18:1), lipid particle (r_3295_2)
   triglyceride (1-18:1, 2-18:1, 3-18:1) + H2O → H+ + oleate + diglyceride (1-18:1, 2-18:1)  (lipid particle)
   Genes: TGL4 [YKR089C]

4141. TAG lipase (1-18:1, 2-18:1, 3-18:1), lipid particle (r_3295_3)
   triglyceride (1-18:1, 2-18:1, 3-18:1) + H2O → H+ + oleate + diglyceride (1-18:1, 2-18:1)  (lipid particle)
   Genes: TGL3 [YMR313C]

4142. TAG lipase (1-18:1, 2-18:1, 3-18:1), lipid particle (r_3295_4)
   triglyceride (1-18:1, 2-18:1, 3-18:1) + H2O → H+ + oleate + diglyceride (1-18:1, 2-18:1)  (lipid particle)
   Genes: TGL5 [YOR081C]

4143. lysoPE (1-16:0) oleoyl-CoA acyltransferase, lipid particle (r_3312)
   oleoyl-CoA + 1-acylglycerophosphoethanolamine (16:0) → CoA + phosphatidylethanolamine (1-16:0, 2-18:1)  (lipid particle)
   Genes: TGL3 [YMR313C]

4144. PE phospholipase A2 (1-16:0, 2-18:1), lipid particle (r_3328)
   H2O + phosphatidylethanolamine (1-16:0, 2-18:1) → H+ + oleate + 1-acylglycerophosphoethanolamine (16:0)  (lipid particle)
   Genes: TGL4 [YKR089C]

4145. lysoPE (1-16:1) oleoyl-CoA acyltransferase, lipid particle (r_3313)
   oleoyl-CoA + 1-acylglycerophosphoethanolamine (16:1) → CoA + phosphatidylethanolamine (1-16:1, 2-18:1)  (lipid particle)
   Genes: TGL3 [YMR313C]

4146. PE phospholipase A2 (1-16:1, 2-18:1), lipid particle (r_3329)
   H2O + phosphatidylethanolamine (1-16:1, 2-18:1) → H+ + oleate + 1-acylglycerophosphoethanolamine (16:1)  (lipid particle)
   Genes: TGL4 [YKR089C]

4147. lysoPE (1-18:0) oleoyl-CoA acyltransferase, lipid particle (r_3314)
   oleoyl-CoA + 1-acylglycerophosphoethanolamine (18:0) → CoA + phosphatidylethanolamine (1-18:0, 2-18:1)  (lipid particle)
   Genes: TGL3 [YMR313C]

4148. PE phospholipase A2 (1-18:0, 2-18:1), lipid particle (r_3330)
   H2O + phosphatidylethanolamine (1-18:0, 2-18:1) → H+ + oleate + 1-acylglycerophosphoethanolamine (18:0)  (lipid particle)
   Genes: TGL4 [YKR089C]

4149. lysoPE (1-18:1) oleoyl-CoA acyltransferase, lipid particle (r_3315)
   oleoyl-CoA + 1-acylglycerophosphoethanolamine (18:1) → CoA + phosphatidylethanolamine (1-18:1, 2-18:1)  (lipid particle)
   Genes: TGL3 [YMR313C]

4150. PE phospholipase A2 (1-18:1, 2-18:1), lipid particle (r_3331)
   H2O + phosphatidylethanolamine (1-18:1, 2-18:1) → H+ + oleate + 1-acylglycerophosphoethanolamine (18:1)  (lipid particle)
   Genes: TGL4 [YKR089C]

4151. DAG lipase (1-16:0, 2-16:1), lipid particle (r_3296)
   diglyceride (1-16:0, 2-16:1) + H2O → H+ + palmitoleate + 1-monoglyceride (16:0)  (lipid particle)
   Genes: TGL3 [YMR313C]

4152. TAG lipase (1-16:0, 2-16:1, 3-18:1), lipid particle (r_3267_2)
   triglyceride (1-16:0, 2-16:1, 3-18:1) + H2O → H+ + oleate + diglyceride (1-16:0, 2-16:1)  (lipid particle)
   Genes: TGL4 [YKR089C]

4153. TAG lipase (1-16:0, 2-16:1, 3-18:1), lipid particle (r_3267_3)
   triglyceride (1-16:0, 2-16:1, 3-18:1) + H2O → H+ + oleate + diglyceride (1-16:0, 2-16:1)  (lipid particle)
   Genes: TGL3 [YMR313C]

4154. TAG lipase (1-16:0, 2-16:1, 3-18:1), lipid particle (r_3267_4)
   triglyceride (1-16:0, 2-16:1, 3-18:1) + H2O → H+ + oleate + diglyceride (1-16:0, 2-16:1)  (lipid particle)
   Genes: TGL5 [YOR081C]

4155. TAG lipase (1-16:0, 2-16:1, 3-18:0), lipid particle (r_3266_2)
   triglyceride (1-16:0, 2-16:1, 3-18:0) + H2O → H+ + stearate + diglyceride (1-16:0, 2-16:1)  (lipid particle)
   Genes: TGL4 [YKR089C]

4156. TAG lipase (1-16:0, 2-16:1, 3-18:0), lipid particle (r_3266_3)
   triglyceride (1-16:0, 2-16:1, 3-18:0) + H2O → H+ + stearate + diglyceride (1-16:0, 2-16:1)  (lipid particle)
   Genes: TGL3 [YMR313C]

4157. TAG lipase (1-16:0, 2-16:1, 3-18:0), lipid particle (r_3266_4)
   triglyceride (1-16:0, 2-16:1, 3-18:0) + H2O → H+ + stearate + diglyceride (1-16:0, 2-16:1)  (lipid particle)
   Genes: TGL5 [YOR081C]

4158. TAG lipase (1-16:0, 2-18:1, 3-18:0), lipid particle (r_3282_2)
   triglyceride (1-16:0, 2-18:1, 3-18:0) + H2O → H+ + stearate + diglyceride (1-16:0, 2-18:1)  (lipid particle)
   Genes: TGL4 [YKR089C]

4159. TAG lipase (1-16:0, 2-18:1, 3-18:0), lipid particle (r_3282_3)
   triglyceride (1-16:0, 2-18:1, 3-18:0) + H2O → H+ + stearate + diglyceride (1-16:0, 2-18:1)  (lipid particle)
   Genes: TGL3 [YMR313C]

4160. TAG lipase (1-16:0, 2-18:1, 3-18:0), lipid particle (r_3282_4)
   triglyceride (1-16:0, 2-18:1, 3-18:0) + H2O → H+ + stearate + diglyceride (1-16:0, 2-18:1)  (lipid particle)
   Genes: TGL5 [YOR081C]

4161. TAG lipase (1-16:0, 2-18:1, 3-16:1), lipid particle (r_3281_2)
   triglyceride (1-16:0, 2-18:1, 3-16:1) + H2O → H+ + palmitoleate + diglyceride (1-16:0, 2-18:1)  (lipid particle)
   Genes: TGL4 [YKR089C]

4162. TAG lipase (1-16:0, 2-18:1, 3-16:1), lipid particle (r_3281_3)
   triglyceride (1-16:0, 2-18:1, 3-16:1) + H2O → H+ + palmitoleate + diglyceride (1-16:0, 2-18:1)  (lipid particle)
   Genes: TGL3 [YMR313C]

4163. TAG lipase (1-16:0, 2-18:1, 3-16:1), lipid particle (r_3281_4)
   triglyceride (1-16:0, 2-18:1, 3-16:1) + H2O → H+ + palmitoleate + diglyceride (1-16:0, 2-18:1)  (lipid particle)
   Genes: TGL5 [YOR081C]

4164. TAG lipase (1-16:0, 2-18:1, 3-16:0), lipid particle (r_3280_2)
   triglyceride (1-16:0, 2-18:1, 3-16:0) + H2O → H+ + palmitate + diglyceride (1-16:0, 2-18:1)  (lipid particle)
   Genes: TGL4 [YKR089C]

4165. TAG lipase (1-16:0, 2-18:1, 3-16:0), lipid particle (r_3280_3)
   triglyceride (1-16:0, 2-18:1, 3-16:0) + H2O → H+ + palmitate + diglyceride (1-16:0, 2-18:1)  (lipid particle)
   Genes: TGL3 [YMR313C]

4166. TAG lipase (1-16:0, 2-18:1, 3-16:0), lipid particle (r_3280_4)
   triglyceride (1-16:0, 2-18:1, 3-16:0) + H2O → H+ + palmitate + diglyceride (1-16:0, 2-18:1)  (lipid particle)
   Genes: TGL5 [YOR081C]

4167. TAG lipase (1-16:0, 2-16:1, 3-16:0), lipid particle (r_3264_2)
   triglyceride (1-16:0, 2-16:1, 3-16:0) + H2O → H+ + palmitate + diglyceride (1-16:0, 2-16:1)  (lipid particle)
   Genes: TGL4 [YKR089C]

4168. TAG lipase (1-16:0, 2-16:1, 3-16:0), lipid particle (r_3264_3)
   triglyceride (1-16:0, 2-16:1, 3-16:0) + H2O → H+ + palmitate + diglyceride (1-16:0, 2-16:1)  (lipid particle)
   Genes: TGL3 [YMR313C]

4169. TAG lipase (1-16:0, 2-16:1, 3-16:0), lipid particle (r_3264_4)
   triglyceride (1-16:0, 2-16:1, 3-16:0) + H2O → H+ + palmitate + diglyceride (1-16:0, 2-16:1)  (lipid particle)
   Genes: TGL5 [YOR081C]

4170. TAG lipase (1-16:0, 2-16:1, 3-16:0), lipid particle (r_3264_5)
   triglyceride (1-16:0, 2-16:1, 3-16:0) + H2O → H+ + palmitate + diglyceride (1-16:0, 2-16:1)  (lipid particle)
   Genes: ATG15 [YCR068W]

4171. TAG lipase (1-16:0, 2-16:1, 3-16:1), lipid particle (r_3265_2)
   triglyceride (1-16:0, 2-16:1, 3-16:1) + H2O → H+ + palmitoleate + diglyceride (1-16:0, 2-16:1)  (lipid particle)
   Genes: TGL4 [YKR089C]

4172. TAG lipase (1-16:0, 2-16:1, 3-16:1), lipid particle (r_3265_3)
   triglyceride (1-16:0, 2-16:1, 3-16:1) + H2O → H+ + palmitoleate + diglyceride (1-16:0, 2-16:1)  (lipid particle)
   Genes: TGL3 [YMR313C]

4173. TAG lipase (1-16:0, 2-16:1, 3-16:1), lipid particle (r_3265_4)
   triglyceride (1-16:0, 2-16:1, 3-16:1) + H2O → H+ + palmitoleate + diglyceride (1-16:0, 2-16:1)  (lipid particle)
   Genes: TGL5 [YOR081C]

4174. ergosteryl ester hydrolase (16:1), lipid particle (r_3252_2)
   ergosteryl palmitoleate + H2O → ergosterol + H+ + palmitoleate  (lipid particle)
   Genes: YEH1 [YLL012W]

4175. ergosteryl ester hydrolase (18:1), lipid particle (r_3253_1)
   H2O + ergosteryl oleate → ergosterol + H+ + oleate  (lipid particle)
   Genes: TGL1 [YKL140W]

4176. ergosteryl ester hydrolase (18:1), lipid particle (r_3253_2)
   H2O + ergosteryl oleate → ergosterol + H+ + oleate  (lipid particle)
   Genes: YEH1 [YLL012W]

4177. episteryl ester hydrolase (16:1), lipid particle (r_3254)
   H2O + episteryl palmitoleate → H+ + palmitoleate + episterol  (lipid particle)
   Genes: YEH1 [YLL012W]

4178. episteryl ester hydrolase (18:1), lipid particle (r_3255)
   H2O + episteryl oleate → H+ + oleate + episterol  (lipid particle)
   Genes: YEH1 [YLL012W]

4179. fecosteryl ester hydrolase (16:1), lipid particle (r_3256)
   H2O + fecosteryl palmitoleate → H+ + palmitoleate + fecosterol  (lipid particle)
   Genes: YEH1 [YLL012W]

4180. fecosteryl ester hydrolase (18:1), lipid particle (r_3257)
   H2O + fecosteryl oleate → H+ + oleate + fecosterol  (lipid particle)
   Genes: YEH1 [YLL012W]

4181. lanosteryl ester hydrolase (16:1), lipid particle (r_3258)
   H2O + lanosteryl palmitoleate → H+ + palmitoleate + lanosterol  (lipid particle)
   Genes: YEH1 [YLL012W]

4182. lanosteryl ester hydrolase (18:1), lipid particle (r_3259)
   H2O + lanosteryl oleate → H+ + oleate + lanosterol  (lipid particle)
   Genes: YEH1 [YLL012W]

4183. zymosteryl ester hydrolase (16:1), lipid particle (r_3260)
   H2O + zymosteryl palmitoleate → H+ + palmitoleate + zymosterol  (lipid particle)
   Genes: YEH1 [YLL012W]

4184. zymosteryl ester hydrolase (18:1), lipid particle (r_3261)
   H2O + zymosteryl oleate → H+ + oleate + zymosterol  (lipid particle)
   Genes: YEH1 [YLL012W]

4185. zymosteryl ester hydrolase (16:1), cell envelope (r_3262)
   H2O + zymosteryl palmitoleate → zymosterol + H+ + palmitoleate  (cell envelope)
   Genes: YEH2 [YLR020C]

4186. zymosteryl ester hydrolase (18:1), cell envelope (r_3263)
   H2O + zymosteryl oleate → zymosterol + H+ + oleate  (cell envelope)
   Genes: YEH2 [YLR020C]

4187. DAG lipase (1-16:0, 2-18:1), mitochondrion (r_3304)
   H2O + diglyceride (1-16:0, 2-18:1) → H+ + 1-monoglyceride (16:0) + oleate  (mitochondrion)
   Genes: TGL2 [YDR058C]

4188. DAG lipase (1-16:1, 2-18:1), mitochondrion (r_3305)
   H2O + diglyceride (1-16:1, 2-18:1) → H+ + oleate + 1-monoglyceride (16:1)  (mitochondrion)
   Genes: TGL2 [YDR058C]

4189. DAG lipase (1-18:0, 2-18:1), mitochondrion (r_3306)
   H2O + diglyceride (1-18:0, 2-18:1) → H+ + oleate + 1-monoglyceride (18:0)  (mitochondrion)
   Genes: TGL2 [YDR058C]

4190. DAG lipase (1-18:1, 2-18:1), mitochondrion (r_3307)
   H2O + diglyceride (1-18:1, 2-18:1) → H+ + oleate + 1-monoglyceride (18:1)  (mitochondrion)
   Genes: TGL2 [YDR058C]

4191. PC phospholipase A2 (1-16:0, 2-16:1), lipid particle (r_3316)
   H2O + phosphatidylcholine (1-16:0, 2-16:1) → H+ + palmitoleate + 1-acylglycerophosphocholine (16:0)  (lipid particle)
   Genes: TGL4 [YKR089C]

4192. PC phospholipase A2 (1-16:1, 2-16:1), lipid particle (r_3317)
   H2O + phosphatidylcholine (1-16:1, 2-16:1) → H+ + palmitoleate + 1-acylglycerophosphocholine (16:1)  (lipid particle)
   Genes: TGL4 [YKR089C]

4193. PC phospholipase A2 (1-18:0, 2-16:1), lipid particle (r_3318)
   H2O + phosphatidylcholine (1-18:0, 2-16:1) → H+ + palmitoleate + 1-acylglycerophosphocholine (18:0)  (lipid particle)
   Genes: TGL4 [YKR089C]

4194. PC phospholipase A2 (1-18:1, 2-16:1), lipid particle (r_3319)
   H2O + phosphatidylcholine (1-18:1, 2-16:1) → H+ + palmitoleate + 1-acylglycerophosphocholine (18:1)  (lipid particle)
   Genes: TGL4 [YKR089C]

4195. PC phospholipase A2 (1-16:0, 2-18:1), lipid particle (r_3320)
   H2O + phosphatidylcholine (1-16:0, 2-18:1) → H+ + oleate + 1-acylglycerophosphocholine (16:0)  (lipid particle)
   Genes: TGL4 [YKR089C]

4196. PC phospholipase A2 (1-16:1, 2-18:1), lipid particle (r_3321)
   H2O + phosphatidylcholine (1-16:1, 2-18:1) → H+ + oleate + 1-acylglycerophosphocholine (16:1)  (lipid particle)
   Genes: TGL4 [YKR089C]

4197. PC phospholipase A2 (1-18:0, 2-18:1), lipid particle (r_3322)
   H2O + phosphatidylcholine (1-18:0, 2-18:1) → H+ + oleate + 1-acylglycerophosphocholine (18:0)  (lipid particle)
   Genes: TGL4 [YKR089C]

4198. PC phospholipase A2 (1-18:1, 2-18:1), lipid particle (r_3323)
   H2O + phosphatidylcholine (1-18:1, 2-18:1) → H+ + oleate + 1-acylglycerophosphocholine (18:1)  (lipid particle)
   Genes: TGL4 [YKR089C]

4199. PE phospholipase A2 (1-16:0, 2-16:1), lipid particle (r_3324)
   H2O + phosphatidylethanolamine (1-16:0, 2-16:1) → H+ + palmitoleate + 1-acylglycerophosphoethanolamine (16:0)  (lipid particle)
   Genes: TGL4 [YKR089C]

4200. PE phospholipase A2 (1-16:1, 2-16:1), lipid particle (r_3325)
   H2O + phosphatidylethanolamine (1-16:1, 2-16:1) → H+ + palmitoleate + 1-acylglycerophosphoethanolamine (16:1)  (lipid particle)
   Genes: TGL4 [YKR089C]

4201. PE phospholipase A2 (1-18:0, 2-16:1), lipid particle (r_3326)
   H2O + phosphatidylethanolamine (1-18:0, 2-16:1) → H+ + palmitoleate + 1-acylglycerophosphoethanolamine (18:0)  (lipid particle)
   Genes: TGL4 [YKR089C]

4202. PE phospholipase A2 (1-18:1, 2-16:1), lipid particle (r_3327)
   H2O + phosphatidylethanolamine (1-18:1, 2-16:1) → H+ + palmitoleate + 1-acylglycerophosphoethanolamine (18:1)  (lipid particle)
   Genes: TGL4 [YKR089C]

4203. palmitate [cytoplasm] SLIME rxn (r_3975)
   palmitate → 0.256429 C16:0 chain + 0.255421 fatty acid backbone  (cytoplasm)

4204. palmitoleate [cytoplasm] SLIME rxn (r_3976)
   palmitoleate → 0.254413 C16:1 chain + 0.253405 fatty acid backbone  (cytoplasm)

4205. stearate [cytoplasm] SLIME rxn (r_3977)
   stearate → 0.284483 C18:0 chain + 0.283475 fatty acid backbone  (cytoplasm)

4206. raffinose invertase (r_4042)
   raffinose → D-fructose + melibiose  (extracellular)
   Genes: HIS6 [YIL020C]

4207. non-growth associated maintenance reaction (r_4046)
   H2O + ATP → H+ + phosphate + ADP  (cytoplasm)

4208. Glutamyl-tRNA(Gln) amidotransferase subunit B, mitochondrial (Glu-AdT subunit B) (EC 6.3.5.-) (Cytochrome c oxidase assembly factor PET112) (r_4155)
   H2O + ATP + L-glutamyl-tRNA(Gln) + L-glutamine → 2 H+ + L-glutamate + phosphate + ADP + Gln-tRNA(Gln)  (mitochondrion)
   Genes: PET112 [YBL080C]

4209. L-proline:tRNA(Pro) ligase (AMP-forming) (r_4187)
   ATP + L-proline + tRNA(Pro) → AMP + diphosphate + Pro-tRNA(Pro)  (mitochondrion)
   Genes: AIM10 [YER087W]

4210. superoxide:superoxide oxidoreductase (r_4190_rvs)
   oxygen + hydrogen peroxide → 2 H+ + 2 superoxide  (mitochondrion)
   Genes: SOD2 [YHR008C]

4211. superoxide:superoxide oxidoreductase (r_4190_fwd)
   2 H+ + 2 superoxide → oxygen + hydrogen peroxide  (mitochondrion)
   Genes: SOD2 [YHR008C]

4212. ATP:alpha-D-galactose 1-phosphotransferase (r_4222)
   ATP + alpha-D-Galactose → H+ + ADP + alpha-D-galactose 1-phosphate  (cytoplasm)
   Genes: GAL3 [YDR009W]

4213. 2-O-(6-phospho-alpha-D-mannosyl)-D-glycerate 6-phosphomannohydrolase (r_4245)
   H2O + 2-O-(6-phospho-alpha-D-mannosyl)-D-glycerate → D-mannose 6-phosphate + D-Glycerate  (vacuole)
   Genes: AMS1 [YGL156W]

4214. Alpha-mannosidase (EC 3.2.1.24) (Alpha-D-mannoside mannohydrolase) (r_4246)
   H2O + alpha-D-mannoside → alpha-D-mannopyranose + non glycosylated sugar acceptor  (vacuole)
   Genes: AMS1 [YGL156W]

4215. nitric oxide, NADPH2:oxygen oxidoreductase (r_4254)
   NADH + 2 oxygen + 2 nitric oxide → H+ + NAD + 2 nitrate  (cytoplasm)
   Genes: YHB1 [YGR234W]

4216. Flavohemoprotein (EC 1.14.12.17) (Flavohemoglobin) (Hemoglobin-like protein) (Nitric oxide dioxygenase) (NO oxygenase) (NOD) (r_4255)
   NADPH + 2 oxygen + 2 nitric oxide → H+ + NADP(+) + 2 nitrate  (cytoplasm)
   Genes: YHB1 [YGR234W]

4217. Putative lipoate-protein ligase A (EC 6.3.1.20) (Altered inheritance rate of mitochondria protein 22) (r_4256)
   H+ + ATP + (R)-Lipoate → diphosphate + Lipoyl-AMP  (cytoplasm)
   Genes: AIM22 [YJL046W]

4218. [lipoyl-carrier protein]-L-lysine:lipoate ligase (AMP-forming) (r_4258)
   ATP + (R)-Lipoate + Apoprotein → AMP + diphosphate + Protein N6-(lipoyl)lysine  (cytoplasm)
   Genes: AIM22 [YJL046W]

4219. nucleoside-triphosphate diphosphohydrolase (r_4265)
   H2O + ribonucleoside 5'-triphosphate → H+ + diphosphate + ribonucleoside 5'-phosphate  (cytoplasm)
   Genes: HAM1 [YJR069C]

4220. superoxide:superoxide oxidoreductase (r_4270_rvs)
   oxygen + hydrogen peroxide → 2 H+ + 2 superoxide  (cytoplasm)
   Genes: SOD1 [YJR104C]

4221. superoxide:superoxide oxidoreductase (r_4270_fwd)
   2 H+ + 2 superoxide → oxygen + hydrogen peroxide  (cytoplasm)
   Genes: SOD1 [YJR104C]

4222. diphthine:ammonia ligase (AMP-forming) (r_4278)
   ammonium + ATP + Peptide diphthine → H+ + AMP + diphosphate + Peptide diphthamide  (cytoplasm)
   Genes: DPH6 [YLR143W]

4223. ATP:beta-D-glucose 6-phosphotransferase (r_4284)
   ATP + beta-D-Glucose → H+ + ADP + beta-D-Glucose 6-phosphate  (cytoplasm)
   Genes: NGK1 [YLR446W]

4224. ATP:D-glucosamine 6-phosphotransferase (r_4286)
   ATP + D-Glucosamine → H+ + ADP + alpha-D-glucosamine 6-phosphate  (cytoplasm)
   Genes: NGK1 [YLR446W]

4225. ATP:D-fructose 6-phosphotransferase (r_4287)
   ATP + beta-D-Fructose → H+ + ADP + beta-D-Fructose 6-phosphate  (cytoplasm)
   Genes: NGK1 [YLR446W]

4226. Putative esterase YMR210W (EC 3.1.1.-) (r_4309)
   H2O + 1-oleoyl-sn-glycerol → H+ + glycerol + oleate  (cytoplasm)
   Genes: MGL2 [YMR210W]

4227. oleate [cytoplasm] SLIME rxn (r_3978)
   oleate → 0.282467 C18:1 chain + 0.281459 fatty acid backbone  (cytoplasm)

4228. Iron sulfur cluster assembly protein 2, mitochondrial (Iron sulfur cluster scaffold protein 2) (r_4325_1)
   S-sulfanyl-[L-cysteine desulfurase] + [disordered-form [Fe-S] cluster scaffold protein] → S-sulfanyl-[cysteine desulfurase]-[disordered-form scaffold protein] complex  (mitochondrion)
   Genes: ISU2 [YOR226C]

4229. Iron sulfur cluster assembly protein 2, mitochondrial (Iron sulfur cluster scaffold protein 2) (r_4325_2)
   S-sulfanyl-[L-cysteine desulfurase] + [disordered-form [Fe-S] cluster scaffold protein] → S-sulfanyl-[cysteine desulfurase]-[disordered-form scaffold protein] complex  (mitochondrion)
   Genes: ISU1 [YPL135W]

4230. Polyphosphate phosphohydrolase (r_4333_1_rvs)
   H+ + 2 phosphate → H2O + polyphosphate  (cytoplasm)
   Genes: PPX1 [YHR201C]

4231. Polyphosphate phosphohydrolase (r_4333_1_fwd)
   H2O + polyphosphate → H+ + 2 phosphate  (cytoplasm)
   Genes: PPX1 [YHR201C]

4232. Polyphosphate phosphohydrolase (r_4333_2_fwd)
   H2O + polyphosphate → H+ + 2 phosphate  (cytoplasm)
   Genes: PPN1 [YDR452W]

4233. Polyphosphate phosphohydrolase (r_4333_2_rvs)
   H+ + 2 phosphate → H2O + polyphosphate  (cytoplasm)
   Genes: PPN1 [YDR452W]

4234. Glycerol-2-phosphate phosphohydrolase (r_4342)
   H2O + glycerol 2-phosphate(2-) → phosphate + glycerol  (cytoplasm)

4235. acid phosphatase / phosphotransferase (r_4344)
   H2O + O-phospho-L-threonine → phosphate + L-threonine  (cytoplasm)

4236. Guanosine 3'-phosphate phosphohydrolase (r_4347)
   H2O + 3'-GMP → phosphate + guanosine  (cytoplasm)

4237. 2-phosphoglycolate phosphohydrolase (r_4350)
   H2O + 2-phosphoglycolate → phosphate + glycolate  (cytoplasm)

4238. alkaline phosphatase (r_4351)
   H2O + cysteamine S-phosphate → phosphate + cysteamine  (cytoplasm)

4239. Cysteamine:oxygen oxidoreductase (r_4353)
   oxygen + cysteamine → H+ + hypotaurine  (cytoplasm)

4240. hypotaurine:NAD+ oxidoreductase (r_4354)
   NAD + H2O + hypotaurine → H+ + NADH + taurine  (cytoplasm)

4241. Uridine 3'-monophosphate phosphohydrolase (r_4359)
   H2O + 3'-UMP → phosphate + uridine  (cytoplasm)

4242. dipeptidase (r_4362)
   H2O + Gly-Met → L-methionine + L-glycine  (vacuole)

4243. Methionine aminopeptidase 2 (MAP 2) (MetAP 2) (EC 3.4.11.18) (Peptidase M) (r_4156_1_rvs)
   L-methionine + L-alanine → H2O + Met-Ala  (vacuole)
   Genes: MAP2 [YBL091C]

4244. Methionine aminopeptidase 2 (MAP 2) (MetAP 2) (EC 3.4.11.18) (Peptidase M) (r_4156_1_fwd)
   H2O + Met-Ala → L-methionine + L-alanine  (vacuole)
   Genes: MAP2 [YBL091C]

4245. Methionine aminopeptidase 2 (MAP 2) (MetAP 2) (EC 3.4.11.18) (Peptidase M) (r_4156_2_rvs)
   L-methionine + L-alanine → H2O + Met-Ala  (vacuole)
   Genes: MAP1 [YLR244C]

4246. Methionine aminopeptidase 2 (MAP 2) (MetAP 2) (EC 3.4.11.18) (Peptidase M) (r_4156_2_fwd)
   H2O + Met-Ala → L-methionine + L-alanine  (vacuole)
   Genes: MAP1 [YLR244C]

4247. Vacuolar aminopeptidase 1 (EC 3.4.11.22) (Aminopeptidase yscI) (Leucine aminopeptidase IV) (LAPIV) (Lysosomal aminopeptidase III) (Polypeptidase) (Vacuolar aminopeptidase I) (r_4203_rvs)
   L-alanine + L-glycine → H2O + Ala-Gly  (vacuole)
   Genes: APE1 [YKL103C]

4248. Vacuolar aminopeptidase 1 (EC 3.4.11.22) (Aminopeptidase yscI) (Leucine aminopeptidase IV) (LAPIV) (Lysosomal aminopeptidase III) (Polypeptidase) (Vacuolar aminopeptidase I) (r_4203_fwd)
   H2O + Ala-Gly → L-alanine + L-glycine  (vacuole)
   Genes: APE1 [YKL103C]

4249. Vacuolar aminopeptidase 1 (EC 3.4.11.22) (Aminopeptidase yscI) (Leucine aminopeptidase IV) (LAPIV) (Lysosomal aminopeptidase III) (Polypeptidase) (Vacuolar aminopeptidase I) (r_4204_rvs)
   L-leucine + L-alanine → H2O + Ala-Leu  (vacuole)
   Genes: APE1 [YKL103C]

4250. Vacuolar aminopeptidase 1 (EC 3.4.11.22) (Aminopeptidase yscI) (Leucine aminopeptidase IV) (LAPIV) (Lysosomal aminopeptidase III) (Polypeptidase) (Vacuolar aminopeptidase I) (r_4204_fwd)
   H2O + Ala-Leu → L-leucine + L-alanine  (vacuole)
   Genes: APE1 [YKL103C]

4251. R07420 (r_4363)
   N-phosphocreatine → phosphate + creatinine  (cytoplasm)

4252. acid phosphatase / phosphotransferase (r_4368)
   H2O + O(4)-phospho-L-tyrosine → phosphate + L-tyrosine  (cytoplasm)

4253. cyclic phosphodiesterase (r_4372)
   H2O + 2',3'-cyclic UMP → H+ + uridine 2'-phosphate  (cytoplasm)

4254. alkaline phosphatase (r_4357)
   H2O + uridine 2'-phosphate → phosphate + uridine  (cytoplasm)

4255. 3-Sulfino-L-alanine 4-carboxy-lyase (r_4374)
   H2O + 3-sulfino-L-alanine → L-alanine + sulphite  (cytoplasm)

4256. adenosine 3'-phosphate phosphohydrolase (r_4376)
   H2O + 3'-AMP → phosphate + adenosine  (cytoplasm)

4257. alpha-glucosidase (r_4378)
   H2O + 6-O-alpha-D-glucopyranosyl-D-fructofuranose → D-glucose + D-fructose  (cytoplasm)

4258. D-Gluconate:NADP+ 5-oxidoreductase (r_4384)
   H+ + NADPH + 5-dehydro-D-gluconate → NADP(+) + D-gluconate  (cytoplasm)

4259. dipeptidase (r_4386)
   H2O + Ala-Asp → L-aspartate + L-alanine  (vacuole)

4260. cyclic phosphodiesterase (r_4388)
   H2O + 2',3'-cyclic CMP → H+ + cytidine 2'-phosphate  (cytoplasm)

4261. alkaline phosphatase (r_4370)
   H2O + cytidine 2'-phosphate → phosphate + cytidine  (cytoplasm)

4262. ATP:D-tagatose 6-phosphotransferase (r_4393)
   ATP + D-tagatose → H+ + ADP + D-tagatofuranose 6-phosphate  (cytoplasm)

4263. Maltodextrin glucosidase (maltotriose) (r_4400)
   H2O + alpha-maltotriose → D-glucose + maltose  (extracellular)

4264. Triphosphate phosphohydrolase (r_4403_1)
   H2O + triphosphate → phosphate + diphosphate  (cytoplasm)
   Genes: PPX1 [YHR201C]

4265. Triphosphate phosphohydrolase (r_4403_2)
   H2O + triphosphate → phosphate + diphosphate  (cytoplasm)
   Genes: PPN1 [YDR452W]

4266. L-alanyl-gamma-L-glutamate peptidase (r_4409)
   H2O + Ala-Glu → L-glutamate + L-alanine  (vacuole)

4267. L-cysteate bisulfite-lyase (deaminating) (r_4411)
   H2O + L-cysteate → pyruvate + ammonium + sulphite  (cytoplasm)

4268. cyclic phosphodiesterase (r_4412)
   H2O + 2',3'-cyclic GMP → H+ + guanosine 2'-monophosphate  (cytoplasm)

4269. alkaline phosphatase (r_4345)
   H2O + guanosine 2'-monophosphate → phosphate + guanosine  (cytoplasm)

4270. deoxynucleotide 3'-phosphatase (r_4413)
   H2O + thymidine 3'-monophosphate → phosphate + thymidine  (cytoplasm)

4271. cytosol nonspecific dipeptidase (r_4414)
   H2O + Ala-Gln → L-glutamine + L-alanine  (vacuole)

4272. Cytosol non-specific dipeptidase (r_4415)
   H2O + Ala-His → L-histidine + L-alanine  (vacuole)

4273. Cytosol non-specific dipeptidase (r_4416)
   H2O + Ala-Thr → L-alanine + L-threonine  (vacuole)

4274. Cytosol non-specific dipeptidase (r_4417)
   H2O + Gly-Asn → L-asparagine + L-glycine  (vacuole)

4275. Cytosol non-specific dipeptidase (r_4418)
   H2O + Gly-Gln → L-glutamine + L-glycine  (vacuole)

4276. glycerol-1-phosphate phosphohydrolase (r_4435_1)
   H2O + glycerol 1-phosphate → phosphate + glycerol  (cytoplasm)
   Genes: GPP1 [YIL053W]

4277. glycerol-1-phosphate phosphohydrolase (r_4435_2)
   H2O + glycerol 1-phosphate → phosphate + glycerol  (cytoplasm)
   Genes: GPP2 [YER062C]

4278. nucleotide-specific phosphatase (thymidine 5'-monophosphate) (r_4436)
   H2O + thymidine 5'-monophosphate → phosphate + thymidine  (cytoplasm)

4279. cytosol nonspecific dipeptidase (r_4439)
   H2O + Gly-Glu → L-glutamate + L-glycine  (vacuole)

4280. arabinose reductase (D-arabinose) (r_4491)
   H+ + NADPH + D-arabinose → NADP(+) + D-arabinitol  (cytoplasm)

4281. D-arabinitol:NAT 4-oxidoreductase (r_4492)
   NAD + D-arabinitol → H+ + NADH + D-xylulose  (cytoplasm)

4282. Ketol-acid reductoisomerase, mitochondrial (r_4578)
   NADPH + 2-acetyllactic acid → H+ + NADP(+) + 3-hydroxy-3-methyl-2-oxobutanoate  (cytoplasm)

4283. a-galactosidase (stachyose) (r_4585)
   H2O + stachyose → D-galactose + raffinose  (cytoplasm)

4284. galactokinase (r_0458)
   ATP + D-galactose → H+ + ADP + alpha-D-galactose 1-phosphate  (cytoplasm)
   Genes: GAL1 [YBR020W]

4285. 2,3''-cyclic-nucleotide 3''-phosphodiesterase (r_4651)
   H2O + Arr_GT_p → H+ + Arr1p  (cytoplasm)

4286. 2,3''-cyclic-nucleotide 3''-phosphodiesterase (r_4652)
   H2O + Arr1p → diphosphate + ADP-ribose  (cytoplasm)

4287. ADP-ribose 1''-phosphate phosphatase (EC 3.1.3.84) (EC 3.2.2.-) ([Protein ADP-ribosylglutamate] hydrolase) (r_4157_1_rvs)
   phosphate + ADP-ribose → H2O + ADP-D-ribose 1''-phosphate  (cytoplasm)
   Genes: POA1 [YBR022W]

4288. ADP-ribose 1''-phosphate phosphatase (EC 3.1.3.84) (EC 3.2.2.-) ([Protein ADP-ribosylglutamate] hydrolase) (r_4157_1_fwd)
   H2O + ADP-D-ribose 1''-phosphate → phosphate + ADP-ribose  (cytoplasm)
   Genes: POA1 [YBR022W]

4289. ADP-ribose 1''-phosphate phosphatase (EC 3.1.3.84) (EC 3.2.2.-) ([Protein ADP-ribosylglutamate] hydrolase) (r_4157_2_rvs)
   phosphate + ADP-ribose → H2O + ADP-D-ribose 1''-phosphate  (cytoplasm)
   Genes: PDL32 [YMR087W]

4290. ADP-ribose 1''-phosphate phosphatase (EC 3.1.3.84) (EC 3.2.2.-) ([Protein ADP-ribosylglutamate] hydrolase) (r_4157_2_fwd)
   H2O + ADP-D-ribose 1''-phosphate → phosphate + ADP-ribose  (cytoplasm)
   Genes: PDL32 [YMR087W]

4291. ADP-ribose pyrophosphatase (EC 3.6.1.13) (ADP-ribose diphosphatase) (ADP-ribose phosphohydrolase) (Adenosine diphosphoribose pyrophosphatase) (ADPR-PPase) (r_4160_fwd)
   H2O + ADP-ribose → 2 H+ + AMP + D-ribofuranose 5-phosphate  (cytoplasm)
   Genes: YSA1 [YBR111C]

4292. ADP-ribose pyrophosphatase (EC 3.6.1.13) (ADP-ribose diphosphatase) (ADP-ribose phosphohydrolase) (Adenosine diphosphoribose pyrophosphatase) (ADPR-PPase) (r_4160_rvs)
   2 H+ + AMP + D-ribofuranose 5-phosphate → H2O + ADP-ribose  (cytoplasm)
   Genes: YSA1 [YBR111C]

4293. ADP-ribose diphosphatase (r_4653)
   H2O + ADP-ribose → 2 H+ + AMP + ribose-5-phosphate  (cytoplasm)

4294. Ubiquitin of protein (r_4668)
   H2O + ATP + Ubiquitin → H+ + AMP + diphosphate + Ubiquitin_for_Transfer  (cytoplasm)

4295. DAG lipase (1-16:0, 2-26:0), lipid particle (r_4712)
   H2O + diglyceride (1-26:0, 2-16:0) → H+ + cerotic acid + 1-monoglyceride (16:0)  (lipid particle)
   Genes: TGL3 [YMR313C]

4296. fatty-acid--CoA ligase (cerotic acid), lipid particle (r_2218_fwd)
   CoA + ATP + cerotic acid → diphosphate + AMP + hexacosanoyl-CoA  (lipid particle)
   Genes: FAT1 [YBR041W]

4297. fatty-acid--CoA ligase (cerotic acid), lipid particle (r_2218_rvs)
   diphosphate + AMP + hexacosanoyl-CoA → CoA + ATP + cerotic acid  (lipid particle)
   Genes: FAT1 [YBR041W]

4298. r_0271_1_complex_formation
   YLR307W_folding → r_0271_1_complex  (cytoplasm)

4299. r_0271_2_complex_formation
   YLR308W_folding → r_0271_2_complex  (cytoplasm)

4300. r_0304_complex_formation
   2 YDR044W_folding → r_0304_complex  (cytoplasm)

4301. r_0481_1_complex_formation
   YCL035C_folding + 2 YPL091W_folding → r_0481_1_complex  (cytoplasm)

4302. r_0481_3_complex_formation
   2 YPL091W_folding + YDR513W_folding → r_0481_3_complex  (cytoplasm)

4303. r_0483_3_fwd_complex_formation
   YCL035C_folding → r_0483_3_fwd_complex  (cytoplasm)

4304. r_0483_3_rvs_complex_formation
   YCL035C_folding → r_0483_3_rvs_complex  (cytoplasm)

4305. r_0483_4_fwd_complex_formation
   YDR513W_folding → r_0483_4_fwd_complex  (cytoplasm)

4306. r_0483_4_rvs_complex_formation
   YDR513W_folding → r_0483_4_rvs_complex  (cytoplasm)

4307. r_0483_5_fwd_complex_formation
   YIR037W_folding → r_0483_5_fwd_complex  (cytoplasm)

4308. r_0483_5_rvs_complex_formation
   YIR037W_folding → r_0483_5_rvs_complex  (cytoplasm)

4309. r_0974_1_complex_formation
   2 YER070W_folding → r_0974_1_complex  (cytoplasm)

4310. r_0974_3_complex_formation
   2 YIL066C_folding → r_0974_3_complex  (cytoplasm)

4311. r_0975_1_complex_formation
   2 YER070W_folding → r_0975_1_complex  (cytoplasm)

4312. r_0975_3_complex_formation
   2 YIL066C_folding → r_0975_3_complex  (cytoplasm)

4313. r_0976_1_complex_formation
   2 YER070W_folding → r_0976_1_complex  (cytoplasm)

4314. r_0976_3_complex_formation
   2 YIL066C_folding → r_0976_3_complex  (cytoplasm)

4315. r_0977_1_complex_formation
   2 YER070W_folding → r_0977_1_complex  (cytoplasm)

4316. r_0977_3_complex_formation
   2 YIL066C_folding → r_0977_3_complex  (cytoplasm)

4317. r_0978_1_complex_formation
   2 YER070W_folding → r_0978_1_complex  (cytoplasm)

4318. r_0978_3_complex_formation
   2 YIL066C_folding → r_0978_3_complex  (cytoplasm)

4319. r_0979_1_complex_formation
   2 YER070W_folding → r_0979_1_complex  (cytoplasm)

4320. r_0979_3_complex_formation
   2 YIL066C_folding → r_0979_3_complex  (cytoplasm)

4321. r_1038_3_complex_formation
   2 YDR353W_folding → r_1038_3_complex  (cytoplasm)

4322. r_1236_fwd_complex_formation
   YKL188C_folding + YPL147W_folding → r_1236_fwd_complex  (cytoplasm)

4323. r_1236_rvs_complex_formation
   YKL188C_folding + YPL147W_folding → r_1236_rvs_complex  (cytoplasm)

4324. r_1771_fwd_complex_formation
   YKL188C_folding + YPL147W_folding → r_1771_fwd_complex  (cytoplasm)

4325. r_1771_rvs_complex_formation
   YKL188C_folding + YPL147W_folding → r_1771_rvs_complex  (cytoplasm)

4326. r_1772_fwd_complex_formation
   YKL188C_folding + YPL147W_folding → r_1772_fwd_complex  (cytoplasm)

4327. r_1772_rvs_complex_formation
   YKL188C_folding + YPL147W_folding → r_1772_rvs_complex  (cytoplasm)

4328. r_1774_fwd_complex_formation
   YKL188C_folding + YPL147W_folding → r_1774_fwd_complex  (cytoplasm)

4329. r_1774_rvs_complex_formation
   YKL188C_folding + YPL147W_folding → r_1774_rvs_complex  (cytoplasm)

4330. r_2219_complex_formation
   YKL188C_folding + YPL147W_folding → r_2219_complex  (cytoplasm)

4331. r_2220_complex_formation
   YKL188C_folding + YPL147W_folding → r_2220_complex  (cytoplasm)

4332. r_2221_complex_formation
   YKL188C_folding + YPL147W_folding → r_2221_complex  (cytoplasm)

4333. r_2222_complex_formation
   YKL188C_folding + YPL147W_folding → r_2222_complex  (cytoplasm)

4334. r_2223_complex_formation
   YKL188C_folding + YPL147W_folding → r_2223_complex  (cytoplasm)

4335. r_2224_complex_formation
   YKL188C_folding + YPL147W_folding → r_2224_complex  (cytoplasm)

4336. r_2225_complex_formation
   YKL188C_folding + YPL147W_folding → r_2225_complex  (cytoplasm)

4337. r_2226_complex_formation
   YKL188C_folding + YPL147W_folding → r_2226_complex  (cytoplasm)

4338. r_2227_complex_formation
   YKL188C_folding + YPL147W_folding → r_2227_complex  (cytoplasm)

4339. r_2228_complex_formation
   YKL188C_folding + YPL147W_folding → r_2228_complex  (cytoplasm)

4340. r_2231_fwd_complex_formation
   YKL188C_folding + YPL147W_folding → r_2231_fwd_complex  (cytoplasm)

4341. r_2231_rvs_complex_formation
   YKL188C_folding + YPL147W_folding → r_2231_rvs_complex  (cytoplasm)

4342. r_2340_3_complex_formation
   YOR081C_folding → r_2340_3_complex  (cytoplasm)

4343. r_2341_3_complex_formation
   YOR081C_folding → r_2341_3_complex  (cytoplasm)

4344. r_2342_3_complex_formation
   YOR081C_folding → r_2342_3_complex  (cytoplasm)

4345. r_2343_3_complex_formation
   YOR081C_folding → r_2343_3_complex  (cytoplasm)

4346. r_3264_4_complex_formation
   YOR081C_folding → r_3264_4_complex  (cytoplasm)

4347. r_3265_4_complex_formation
   YOR081C_folding → r_3265_4_complex  (cytoplasm)

4348. r_3266_4_complex_formation
   YOR081C_folding → r_3266_4_complex  (cytoplasm)

4349. r_3267_4_complex_formation
   YOR081C_folding → r_3267_4_complex  (cytoplasm)

4350. r_3268_4_complex_formation
   YOR081C_folding → r_3268_4_complex  (cytoplasm)

4351. r_3269_4_complex_formation
   YOR081C_folding → r_3269_4_complex  (cytoplasm)

4352. r_3270_4_complex_formation
   YOR081C_folding → r_3270_4_complex  (cytoplasm)

4353. r_3271_4_complex_formation
   YOR081C_folding → r_3271_4_complex  (cytoplasm)

4354. r_3272_4_complex_formation
   YOR081C_folding → r_3272_4_complex  (cytoplasm)

4355. r_3273_4_complex_formation
   YOR081C_folding → r_3273_4_complex  (cytoplasm)

4356. r_3274_4_complex_formation
   YOR081C_folding → r_3274_4_complex  (cytoplasm)

4357. r_3275_4_complex_formation
   YOR081C_folding → r_3275_4_complex  (cytoplasm)

4358. r_3276_4_complex_formation
   YOR081C_folding → r_3276_4_complex  (cytoplasm)

4359. r_3277_4_complex_formation
   YOR081C_folding → r_3277_4_complex  (cytoplasm)

4360. r_3278_4_complex_formation
   YOR081C_folding → r_3278_4_complex  (cytoplasm)

4361. r_3279_4_complex_formation
   YOR081C_folding → r_3279_4_complex  (cytoplasm)

4362. r_3280_4_complex_formation
   YOR081C_folding → r_3280_4_complex  (cytoplasm)

4363. r_3281_4_complex_formation
   YOR081C_folding → r_3281_4_complex  (cytoplasm)

4364. r_3282_4_complex_formation
   YOR081C_folding → r_3282_4_complex  (cytoplasm)

4365. r_3283_4_complex_formation
   YOR081C_folding → r_3283_4_complex  (cytoplasm)

4366. r_3284_4_complex_formation
   YOR081C_folding → r_3284_4_complex  (cytoplasm)

4367. r_3285_4_complex_formation
   YOR081C_folding → r_3285_4_complex  (cytoplasm)

4368. r_3286_4_complex_formation
   YOR081C_folding → r_3286_4_complex  (cytoplasm)

4369. r_3287_4_complex_formation
   YOR081C_folding → r_3287_4_complex  (cytoplasm)

4370. r_3288_4_complex_formation
   YOR081C_folding → r_3288_4_complex  (cytoplasm)

4371. r_3289_4_complex_formation
   YOR081C_folding → r_3289_4_complex  (cytoplasm)

4372. r_3290_4_complex_formation
   YOR081C_folding → r_3290_4_complex  (cytoplasm)

4373. r_3291_4_complex_formation
   YOR081C_folding → r_3291_4_complex  (cytoplasm)

4374. r_3292_4_complex_formation
   YOR081C_folding → r_3292_4_complex  (cytoplasm)

4375. r_3293_4_complex_formation
   YOR081C_folding → r_3293_4_complex  (cytoplasm)

4376. r_3294_4_complex_formation
   YOR081C_folding → r_3294_4_complex  (cytoplasm)

4377. r_3295_4_complex_formation
   YOR081C_folding → r_3295_4_complex  (cytoplasm)

4378. r_4157_2_fwd_complex_formation
   2 YMR087W_folding → r_4157_2_fwd_complex  (cytoplasm)

4379. r_4157_2_rvs_complex_formation
   2 YMR087W_folding → r_4157_2_rvs_complex  (cytoplasm)

4380. r_4270_fwd_complex_formation
   2 YJR104C_folding → r_4270_fwd_complex  (cytoplasm)

4381. r_4270_rvs_complex_formation
   2 YJR104C_folding → r_4270_rvs_complex  (cytoplasm)

4382. r_4277_2_fwd_complex_formation
   YPR139C_folding → r_4277_2_fwd_complex  (cytoplasm)

4383. r_4277_2_rvs_complex_formation
   YPR139C_folding → r_4277_2_rvs_complex  (cytoplasm)

4384. Q0045 folding into m (Q0045_folding_m)
   Q0045_peptide → Q0045_folding  (mitochondrion)

4385. r_0438_1_complex_formation
   YEL039C_folding [mitochondrion] + Q0045_folding [mitochondrion] + Q0250_folding [mitochondrion] + Q0275_folding [mitochondrion] + YDL067C_folding [mitochondrion] + YGL187C_folding [mitochondrion] + YGL191W_folding [mitochondrion] + YHR051W_folding [mitochondrion] + YIL111W_folding [mitochondrion] + YLR038C_folding [mitochondrion] + 2 YLR395C_folding [mitochondrion] + YMR256C_folding [mitochondrion] → r_0438_1_complex [cytoplasm]

4386. r_0438_2_complex_formation
   YEL039C_folding [mitochondrion] + Q0045_folding [mitochondrion] + Q0250_folding [mitochondrion] + Q0275_folding [mitochondrion] + YDL067C_folding [mitochondrion] + YGL187C_folding [mitochondrion] + YGL191W_folding [mitochondrion] + YHR051W_folding [mitochondrion] + YLR038C_folding [mitochondrion] + 2 YLR395C_folding [mitochondrion] + YMR256C_folding [mitochondrion] + YNL052W_folding [mitochondrion] → r_0438_2_complex [cytoplasm]

4387. r_0438_3_complex_formation
   YJR048W_folding [mitochondrion] + Q0045_folding [mitochondrion] + Q0250_folding [mitochondrion] + Q0275_folding [mitochondrion] + YDL067C_folding [mitochondrion] + YGL187C_folding [mitochondrion] + YGL191W_folding [mitochondrion] + YHR051W_folding [mitochondrion] + YIL111W_folding [mitochondrion] + YLR038C_folding [mitochondrion] + 2 YLR395C_folding [mitochondrion] + YMR256C_folding [mitochondrion] → r_0438_3_complex [cytoplasm]